AGORA2 Acinetobacter baumannii AYE: Butanoate metabolism
Organism: Acinetobacter baumannii AYE
12 reactions and 25 genes.

reaction | equation | compartment | EC | gene rule | PMID
ACACCTr: Acetyl-CoA:acetoacetyl-CoA transferase, reversible | Acetoacetyl-CoA + Acetate <-> Acetoacetate + Acetyl-CoA | cytosol | 2.8.3.8 | ABAYE_RS09815 and unknown gene | -
ACTNDH: acetoin dehydrogenase complex | (R)-Acetoin + CoA + NAD+ <-> Acetaldehyde + Acetyl-CoA + H+ + NADH | cytosol | 2.3.1.190 | ABAYE_RS09985 and ABAYE_RS09970 and ABAYE_RS09975 and ABAYE_RS09980 | -
BUTCTr: Acetyl-CoA:butyrate-CoA transferase, reversible | Acetate + Butanoyl-CoA <-> Acetyl-CoA + Butyrate | cytosol | 2.8.3.8 | unknown gene and ABAYE_RS09815 | -
ACOAD2: acyl-CoA dehydrogenase (hexanoyl-CoA) | H+ + trans-Hex-2-enoyl-CoA + NADH <-> Hexanoyl-CoA (n-C6:0CoA) + NAD+ | cytosol | 1.3.8.1 | ABAYE_RS06170 or ABAYE_RS06455 or ABAYE_RS02695 or ABAYE_RS08785 or ABAYE_RS18655 or ABAYE_RS02925 | -
BTDD_RR: R R butanediol dehydrogenase | R R 2 3 Butanediol + NAD+ <-> (R)-Acetoin + H+ + NADH | cytosol | 1.1.1.4 | ABAYE_RS09960 | -
HMGL: Hydroxymethylglutaryl-CoA lyase | Hydroxymethylglutaryl-CoA -> Acetoacetate + Acetyl-CoA | cytosol | 4.1.3.4 | ABAYE_RS11835 or ABAYE_RS11590 | -
MALDDH: malate decarboxylating oxidoreductase (decarboxylating) | D-Malate + NAD+ -> CO2 + NADH + Pyruvate | cytosol | 1.1.1.83 | ABAYE_RS14760 and ABAYE_RS14760 | -
PHPB2i: acetoacetyl-CoA reductase reversible | Acetoacetyl-CoA + H+ + NADPH -> (S)-3-hydroxybutanoyl-CoA(4-) + NADP+ | cytosol | - | ABAYE_RS11660 | -
3HBCOAE: (S)-3-Hydroxybutanoyl-coa[c] 3-epimerase | (S)-3-hydroxybutanoyl-CoA(4-) <-> (R)-3-hydroxybutanoyl-CoA(4-) | cytosol | 5.1.2.3 | ABAYE_RS03685 or ABAYE_RS17245 | -
SBTDOX: (S,S)-Butane-2,3-diol:NAD+ oxidoreductase | (S,S)-2,3-Butanediol + NAD+ <-> (S)-Acetoin + H+ + NADH | cytosol | 1.1.1.76 | ABAYE_RS09960 or ABAYE_RS09965 | -
ACOAD1: acyl-CoA dehydrogenase (butanoyl-CoA) | crotonoyl-CoA(4-) + H+ + NADH <-> Butanoyl-CoA + NAD+ | cytosol | 1.3.8.1 | (ABAYE_RS18655 or ABAYE_RS02925 or ABAYE_RS06455 or ABAYE_RS06170 or ABAYE_RS08785 or ABAYE_RS02695) or (ABAYE_RS11700 or ABAYE_RS11645 or ABAYE_RS07460 or ABAYE_RS18695 or ABAYE_RS13170) | -
ACOAD1fi: acyl-CoA dehydrogenase (butanoyl-CoA) | Butanoyl-CoA + FAD -> crotonoyl-CoA(4-) + FADH2 | cytosol | - | ABAYE_RS11570 | -

Genes: ABAYE_RS03685, ABAYE_RS17245, ABAYE_RS09815, ABAYE_RS18655, ABAYE_RS02925, ABAYE_RS06455, ABAYE_RS06170, ABAYE_RS08785, ABAYE_RS02695, ABAYE_RS11700, ABAYE_RS11645, ABAYE_RS07460, ABAYE_RS18695, ABAYE_RS13170, ABAYE_RS11570, ABAYE_RS09985, ABAYE_RS09970, ABAYE_RS09975, ABAYE_RS09980, ABAYE_RS09960, ABAYE_RS11835, ABAYE_RS11590, ABAYE_RS14760, ABAYE_RS11660, ABAYE_RS09965